# De Novo Triacylglycerol Biosynthesis TG(10:0/12:0/i-24:0) (SMP0031734, PW032633)

Organism: Homo sapiens
Category: Metabolite Pathway / Metabolic

## Summary
A triglyceride (TG, triacylglycerol, TAG, or triacylglyceride) is an ester derived from glycerol and three fatty acids. Triglycerides are the main constituents of body fat in humans and other animals, as well as vegetable fat. They are also present in the blood to enable the bidirectional transference of adipose fat and blood glucose from the liver, and are a major component of human skin oils. (Wikipedia) De novo biosynthesis of triglycerides is also known as the phosphatidic acid pathway, and it is mainly associated with the liver and adipose tissue. All membrane-localized enzymes are coloured dark green in the image. First, dihydroxyacetone phosphate (or glycerone phosphate) from glycolysis is used by the cytosolic enzyme glycerol-3-phosphate dehydrogenase [NAD(+)] to synthesize sn-glycerol 3-phosphate. Second, the mitochondrial outer membrane enzyme glycerol-3-phosphate acyltransferase esterifies an acyl-group to the sn-1 position of sn-glycerol 3-phosphate to form 1-acyl-sn-glycerol 3-phosphate (lysophosphatidic acid or LPA). The next three steps are localized to the endoplasmic reticulum membrane. The enzyme 1-acyl-sn-glycerol-3-phosphate acyltransferase converts LPA into phosphatidic acid (1,2-diacyl-sn-glycerol 3-phosphate) by esterifying an acyl-group to the sn-2 position of the glycerol backbone. Next, magnesium-dependent phosphatidate phosphatase catalyzes the conversion of phosphatidic acid into diacylglycerol. Last, the enzyme diacylglycerol O-acyltransferase synthesizes triacylglycerol from diacylglycerol and a fatty acyl-CoA.

## Steps
1. NADH + Dihydroxyacetone phosphate + Hydrogen Ion => NAD + Glycerol 3-phosphate; enzyme: Glycerol-3-phosphate dehydrogenase [NAD(+)], cytoplasmic (GPD1)
2. Decanoyl-CoA + Glycerol 3-phosphate => Coenzyme A + LPA(10:0/0:0); enzyme: Glycerol-3-phosphate acyltransferase 1, mitochondrial (GPAM)
3. Lauroyl-CoA + LPA(10:0/0:0) => Coenzyme A + PA(10:0/12:0); enzyme: 1-acyl-sn-glycerol-3-phosphate acyltransferase alpha (AGPAT1)
4. PA(10:0/12:0) + Water => DG(10:0/12:0/0:0) + Phosphate; enzyme: Phosphatidate phosphatase LPIN1 (LPIN1)
5. Isotetracosanoyl-CoA + DG(10:0/12:0/0:0) => TG(10:0/12:0/i-24:0) + Coenzyme A; enzyme: Diacylglycerol O-acyltransferase 1 (DGAT1)

## Linked pathways
Glycolysis via Dihydroxyacetone phosphate

## Proteins
Glycerol-3-phosphate acyltransferase 1, mitochondrial (GPAM, Q9HCL2); Glycerol-3-phosphate dehydrogenase [NAD(+)], cytoplasmic (GPD1, P21695); 1-acyl-sn-glycerol-3-phosphate acyltransferase alpha (AGPAT1, Q99943); Diacylglycerol O-acyltransferase 1 (DGAT1, O75907); Phosphatidate phosphatase LPIN1 (LPIN1, Q14693)

## Metabolites
Coenzyme A; DG(10:0/12:0/0:0); Decanoyl-CoA; Dihydroxyacetone phosphate; Glycerol 3-phosphate; Hydrogen Ion; Isotetracosanoyl-CoA; LPA(10:0/0:0); Lauroyl-CoA; NAD; NADH; PA(10:0/12:0); Phosphate; TG(10:0/12:0/i-24:0); Water

## References
PMID 18238778, PMID 21873652, PMID 16214399, PMID 8944226, PMID 24549054, PMID 7772607, PMID 14702039, PMID 17974005